One subsystem of 1319.3 (emmamglass/PATHGENN), a genome-scale metabolic model of Streptococcus sp. 'group B': 5 reactions and 1 gene.
The model file names no subsystems; reactions are grouped by the subsystem or pathway that their identifiers have in BiGG, VMH, KEGG or MetaCyc, so a group may be only a fragment of its pathway.
Gene identifiers with a prefix, such as sfd:USDA257_c54430, appear to be sequence matches in KEGG and can belong to other species.

reaction | equation | compartment | EC | gene rule | PMID
4-fluorobenzoate,NADH:oxygen oxidoreductase (1,2-hydroxylating) | 4-Fluorobenzoate + NADH + O2 + H+ <-> 4-Fluorocyclohexadiene-cis,cis-1,2-diol-1-carboxylate + NAD | cytosol | 1.14.12.10 | sfd:USDA257_c54430 | -
2-fluorobenzoate,NADH:oxygen oxidoreductase (1,2-hydroxylating) | 2-Fluorobenzoate + NADH + O2 + H+ <-> 2-Fluorocyclohexadiene-cis,cis-1,2-diol-1-carboxylate + NAD | cytosol | 1.14.12.10 | sfd:USDA257_c54430 | -
3-fluorobenzoate,NADH:oxygen oxidoreductase (1,2-hydroxylating) | 3-Fluorobenzoate + NADH + O2 + H+ <-> 3-Fluorocyclohexadiene-cis,cis-1,2-diol-1-carboxylate + NAD | cytosol | 1.14.12.10 | sfd:USDA257_c54430 | -
2-fluorobenzoate,NADH:oxygen oxidoreductase (1,2-hydroxylating) | NADH + O2 + H+ + 2-Fluorobenzoate <-> 6-Fluorocyclohexadiene-cis,cis-1,2-diol-1-carboxylate + NAD | cytosol | 1.14.12.10 | sfd:USDA257_c54430 | -
3-fluorobenzoate,NADH:oxygen oxidoreductase (1,2-hydroxylating) | NADH + O2 + H+ + 3-Fluorobenzoate <-> 5-Fluorocyclohexadiene-cis,cis-1,2-diol-1-carboxylate + NAD | cytosol | 1.14.12.10 | sfd:USDA257_c54430 | -

Subsystem: Fluorobenzoate degradation